4-hydroxyphenylpyruvate biosynthesis in an organism or community that the file does not name
Subsystem of CA (cumbof/muODE), a genome-scale metabolic model of an organism or community that the file does not name. It holds 12 reactions and 3 genes.

reaction | equation | compartment | EC | gene rule | PMID
rxn11208_c0: methionine aminotransferase | L-Tyrosine + 4-methylthio 2-oxobutyrate ⇌ L-Methionine + p-hydroxyphenylpyruvate | cytosol | 2.6.1.1, 2.6.1.57, 2.6.1.5, 2.6.1.27 | AAVN02000003_1_179 or AAVN02000007_1_8 or AAVN02000009_1_78 | -
rxn05108_c0: 2-keto-4-methylthiobutyrate transamination | L-Glutamate + 4-methylthio 2-oxobutyrate ⇌ 2-Oxoglutarate + L-Methionine | cytosol | 2.6.1.1, 2.6.1.57, 2.6.1.27 | AAVN02000003_1_179 or AAVN02000007_1_8 or AAVN02000009_1_78 | -
rxn00260_c0: L-Aspartate:2-oxoglutarate aminotransferase | 2-Oxoglutarate + L-Aspartate ⇌ L-Glutamate + Oxaloacetate | cytosol | 2.6.1.1, 2.6.1.57, 2.6.1.27 | AAVN02000003_1_179 or AAVN02000007_1_8 or AAVN02000009_1_78 | -
rxn00483_c0: L-Tryptophan:2-oxoglutarate aminotransferase | 2-Oxoglutarate + L-Tryptophan ⇌ L-Glutamate + Indolepyruvate | cytosol | 2.6.1.1, 2.6.1.57, 2.6.1.27 | AAVN02000003_1_179 or AAVN02000007_1_8 or AAVN02000009_1_78 | -
rxn00493_c0: L-Phenylalanine:2-oxoglutarate aminotransferase | 2-Oxoglutarate + L-Phenylalanine ⇌ L-Glutamate + Phenylpyruvate | cytosol | 2.6.1.1, 2.6.1.57, 2.6.1.27 | AAVN02000003_1_179 or AAVN02000007_1_8 or AAVN02000009_1_78 | -
rxn00527_c0: L-Tyrosine:2-oxoglutarate aminotransferase | 2-Oxoglutarate + L-Tyrosine ⇌ L-Glutamate + p-hydroxyphenylpyruvate | cytosol | 2.6.1.1, 2.6.1.57, 2.6.1.27 | AAVN02000003_1_179 or AAVN02000007_1_8 or AAVN02000009_1_78 | -
rxn00647_c0: L-Cysteine:2-oxoglutarate aminotransferase | 2-Oxoglutarate + L-Cysteine ⇌ L-Glutamate + Mercaptopyruvate | cytosol | 2.6.1.1, 2.6.1.57, 2.6.1.27 | AAVN02000003_1_179 or AAVN02000007_1_8 or AAVN02000009_1_78 | -
rxn01757_c0: L-Cysteate:2-oxoglutarate aminotransferase | 2-Oxoglutarate + L-Cysteate ⇌ L-Glutamate + 3-Sulfopyruvate | cytosol | 2.6.1.1, 2.6.1.57, 2.6.1.27 | AAVN02000003_1_179 or AAVN02000007_1_8 or AAVN02000009_1_78 | -
rxn01906_c0: 3-Sulfino-L-alanine:2-oxoglutarate aminotransferase | 2-Oxoglutarate + 3-Sulfinoalanine ⇌ L-Glutamate + 3-Sulfinopyruvate | cytosol | 2.6.1.1, 2.6.1.57, 2.6.1.27 | AAVN02000003_1_179 or AAVN02000007_1_8 or AAVN02000009_1_78 | -
rxn01947_c0: 5-Hydroxy-L-tryptophan:2-oxoglutarate aminotransferase | 2-Oxoglutarate + 5-Hydroxy-L-tryptophan ⇌ L-Glutamate + 5-Hydroxyindolepyruvate | cytosol | 2.6.1.1, 2.6.1.57, 2.6.1.27 | AAVN02000003_1_179 or AAVN02000007_1_8 or AAVN02000009_1_78 | -
rxn15507_c0: L-erythro-4-Hydroxyglutamate:2-oxoglutarate aminotransferase | 2-Oxoglutarate + (2S,4R)-2-amino-4-hydroxypentanedioate ⇌ L-Glutamate + (2R)-2-hydroxy-4-oxopentanedioate | cytosol | 2.6.1.1, 2.6.1.57, 2.6.1.27 | AAVN02000003_1_179 or AAVN02000007_1_8 or AAVN02000009_1_78 | -
rxn01270_c0: L-arogenate:2-oxoglutarate aminotransferase | Oxaloacetate + Pretyrosine ⇌ L-Aspartate + Prephenate | cytosol | 2.6.1.1, 2.6.1.57, 2.6.1.27 | AAVN02000003_1_179 or AAVN02000007_1_8 or AAVN02000009_1_78 | -